One subsystem of KBase model GCF_000008165.1, a genome-scale metabolic model of Bacillus anthracis str. Sterne: 13 reactions and 20 genes.
The model file names no subsystems; reactions are grouped by the subsystem or pathway that their identifiers have in BiGG, VMH, KEGG or MetaCyc, so a group may be only a fragment of its pathway.

1. (3R)-3-Hydroxybutanoyl-CoA hydro-lyase, EC 4.2.1.55
   (R)-3-Hydroxybutanoyl-CoA ⇌ H2O + Crotonyl-CoA  (cytosol)
   Genes: BAS1226 and BAS0848

2. isocitrate glyoxylate-lyase (succinate-forming), EC 4.1.3.1
   Isocitrate ⇌ Succinate + Glyoxalate  (cytosol)
   Genes: BAS1052

3. Glycolate:NADP+ oxidoreductase, EC 1.1.1.26, 1.1.1.79
   NADP + Glycolate ⇌ NADPH + Glyoxalate + H+  (cytosol)
   Genes: BAS1325 and BAS4773

4. Glycolate:NAD+ oxidoreductase, EC 1.1.1.26, 1.1.1.29, 1.1.99.14
   NAD + Glycolate ⇌ NADH + Glyoxalate + H+  (cytosol)
   Genes: BAS1325 and BAS4773

5. aldehyde dehydrogenase (glyoxylate, NAD)
   H2O + NAD + Glyoxalate ⇌ NADH + 2 H+ + Oxalate  (cytosol)
   Genes: BAS1198 and BAS3348

6. 4-hydroxy-2-oxoglutarate glyoxylate-lyase (pyruvate-forming), EC 4.1.3.16, 4.1.3.42
   4-Hydroxy-2-oxoglutarate ⇌ Pyruvate + Glyoxalate  (cytosol)
   Genes: BAS4738

7. (R)-3-Hydroxybutanoyl-CoA:NADP+ oxidoreductase, EC 1.1.1.36
   NADP + (R)-3-Hydroxybutanoyl-CoA ⇌ NADPH + H+ + Acetoacetyl-CoA  (cytosol)
   Genes: BAS1230

8. hydrogen-peroxide:hydrogen-peroxide oxidoreductase, EC 1.11.1.21, 1.11.1.6
   2 H2O2 → 2 H2O + O2  (cytosol)
   Genes: BAS2940 and BAS0803 and BAS2816 and BAS1076

9. L-Glutamate:ferredoxin oxidoreductase (transaminating), EC 1.4.7.1
   2 L-Glutamate + 2 Oxidizedferredoxin ⇌ 2-Oxoglutarate + L-Glutamine + 2 H+ + 2 Reducedferredoxin  (cytosol)
   Genes: BAS3436

10. Formate:NAD+ oxidoreductase, EC 1.17.1.9, 1.2.1.2
   NAD + Formate → NADH + CO2  (cytosol)
   Genes: (BAS0557 and BAS3367) or (BAS3364 and BAS0556)

11. 2-Phosphoglycolate phosphohydrolase, EC 3.1.3.18
   H2O + 2-Phosphoglycolate → Phosphate + Glycolate  (cytosol)
   Genes: BAS2064

12. Glycolate:oxygen 2-oxidoreductase, EC 1.1.3.15
   O2 + Glycolate → H2O2 + Glyoxalate  (cytosol)
   Genes: BAS1209

13. glycolaldehyde:NAD+ oxidoreductase, EC 1.2.1.21
   H2O + NAD + Glycolaldehyde → NADH + 2 H+ + Glycolate  (cytosol)

Subsystem: Glyoxylate and dicarboxylate metabolism